One subsystem of Path2Models BMID000000142817, a genome-scale metabolic model of Helicobacter pylori Rif2: 13 reactions and 9 genes.
The model assigns no subsystems; reactions are grouped by the KEGG pathway of their KEGG reaction, so a group may be only a fragment of its pathway. Arrows are two-way because the pipeline did not curate directions.

reaction | equation | compartment | EC | gene rule | PMID
UDP-N-acetylmuramoyl-L-alanyl-D-glutamyl-meso-2,6-diaminoheptanedioate:D-alanyl-D-alanine ligase(ADP-forming) | H(+) + UDP-N-acetylmuramoyl-L-alanyl-D-glutamyl-6-carboxy-L-lysyl-D-alanyl-D-alanine + ADP + phosphate <-> UDP-N-acetylmuramoyl-L-alanyl-D-gamma-glutamyl-meso-2,6-diaminoheptanedioate(4-) + ATP + D-alanyl-D-alanine | intracellular | 6.3.2.10, 6.3.2.15 | C730_03810 | -
D-alanine:D-alanine ligase (ADP-forming) | H(+) + D-alanyl-D-alanine + ADP + phosphate <-> 2 D-alanine zwitterion + ATP | intracellular | 6.3.2.4 | C730_03800 | -
UDP-N-acetylmuramoyl-L-alanyl-D-glutamyl-L-lysine:alanyl-D-alanine ligase (ADP-forming) | H(+) + ADP + UDP-N-acetyl-alpha-D-muramoyl-L-alanyl-gamma-D-glutamyl-L-lysyl-D-alanyl-D-alanine + phosphate <-> ATP + D-alanyl-D-alanine + UDP-N-acetylmuramoyl-L-alanyl-D-gamma-glutamyl-L-lysine(3-) | intracellular | 6.3.2.10 | C730_03810 | -
UDP-N-acetylmuramoyl-L-alanyl-D-glutamate:(L)-meso-2,6-diaminoheptanedioate gamma-ligase (ADP-forming) | H(+) + UDP-N-acetylmuramoyl-L-alanyl-D-gamma-glutamyl-meso-2,6-diaminoheptanedioate(4-) + ADP + phosphate <-> ATP + meso-2,6-diaminopimelic acid dizwitterion + UDP-N-acetylmuramoyl-L-alanyl-D-glutamate(4-) | intracellular | 6.3.2.13 | C730_07745 | -
UDP-N-acetylmuramoyl-L-alanine:D-glutamate ligase(ADP-forming) | H(+) + ADP + phosphate + UDP-N-acetylmuramoyl-L-alanyl-D-glutamate(4-) <-> UDP-N-acetylmuramoyl-L-alaninate(3-) + ATP + D-glutamate | intracellular | 6.3.2.9 | C730_02540 | -
UDP-N-acetylmuramate:L-alanine ligase (ADP-forming) | H(+) + UDP-N-acetylmuramoyl-L-alaninate(3-) + ADP + phosphate <-> ATP + L-alanine zwitterion + UDP-N-acetyl-alpha-D-muramate | intracellular | 6.3.2.8 | C730_03230 | -
UDP-N-acetylmuramate:NADP+ oxidoreductase | H(+) + NADH(2-) + UDP-N-acetyl-3-O-(1-carboxylatovinyl)-alpha-D-glucosamine <-> UDP-N-acetyl-alpha-D-muramate + NAD(+) | intracellular | 1.1.1.158 | C730_07345 | -
UDP-N-acetylmuramate:NADP+ oxidoreductase | H(+) + UDP-N-acetyl-3-O-(1-carboxylatovinyl)-alpha-D-glucosamine + NADPH <-> NADP(+) + UDP-N-acetyl-alpha-D-muramate | intracellular | 1.1.1.158 | C730_07345 | -
UDP-N-acetyl-D-glucosamine:N-acetyl-alpha-D-muramyl(oyl-L-Ala-gamma-D-Glu-L-Lys-D-Ala-D-Ala)-diphosphoundecaprenol 4-beta-N-acetylglucosaminlytransferase | H(+) + undecaprenyldiphosphonato-N-acetyl-(N-acetylglucosaminyl)muramoyl-L-alanyl-gamma-D-glutamyl-L-lysyl-D-alanyl-D-alanine + UDP <-> undecaprenyldiphosphonato-N-acetylmuramoyl-L-alanyl-D-gamma-glutamyl-L-lysyl-D-alanyl-D-alanine + UDP-N-acetyl-alpha-D-glucosamine(2-) | intracellular | 2.4.1.227 | C730_05965 | -
UDPMurAc(oyl-L-Ala-D-gamma-Glu-L-Lys-D-Ala-D-Ala):undecaprenyl-phosphate phospho-N-acetylmuramoyl-pentapeptide-transferase | undecaprenyldiphosphonato-N-acetylmuramoyl-L-alanyl-D-gamma-glutamyl-L-lysyl-D-alanyl-D-alanine + UMP(2-) <-> UDP-N-acetyl-alpha-D-muramoyl-L-alanyl-gamma-D-glutamyl-L-lysyl-D-alanyl-D-alanine + ditrans,octacis-undecaprenyl phosphate | intracellular | 2.7.8.13 | C730_02535 | -
UDP-N-acetylmuramoyl-L-alanyl-gamma-D-glutamyl-meso-2,6-diaminopimeloyl-D-alanyl-D-alanine:undecaprenyl-phosphate phospho-N-acetylmuramoyl-pentapeptide-transferase | UDP-N-acetylmuramoyl-L-alanyl-D-glutamyl-6-carboxy-L-lysyl-D-alanyl-D-alanine + ditrans,octacis-undecaprenyl phosphate <-> N-acetylmuramoyl-L-alanyl-D-glutamyl-meso-2,6-diaminopimelyl-D-alanyl-D-alanine-diphosphoundecaprenol + UMP(2-) | intracellular | 2.7.8.13 | C730_02535 | -
UDP-N-acetyl-D-glucosamine:undecaprenyl-diphospho-N-acetylmuramoyl-L-alanyl-gamma-D-glutamyl-meso-2,6-diaminopimeloyl-D-alanyl-D-alanine 4-beta-N-acetylglucosaminlytransferase | H(+) + N-acetylmuramoyl-L-alanyl-D-glutamyl-meso-2,6-diaminopimelyl-D-alanyl-D-alanine-diphosphoundecaprenyl-N-acetylglucosamine + UDP <-> N-acetylmuramoyl-L-alanyl-D-glutamyl-meso-2,6-diaminopimelyl-D-alanyl-D-alanine-diphosphoundecaprenol + UDP-N-acetyl-alpha-D-glucosamine(2-) | intracellular | 2.4.1.227 | C730_05965 | -
Phosphoenolpyruvate:UDP-N-acetyl-D-glucosamine 1-carboxyvinyl-transferase | UDP-N-acetyl-alpha-D-glucosamine(2-) + phosphoenolpyruvate <-> UDP-N-acetyl-3-O-(1-carboxylatovinyl)-alpha-D-glucosamine + phosphate | intracellular | 2.5.1.7 | C730_03355 | -

Subsystem: Peptidoglycan biosynthesis